1316411.3 (emmamglass/PATHGENN): Reactions with no subsystem
Organism: Streptococcus sp. HSISS2
85 reactions and 100 genes.
Identifiers like lje:BUE77_07795 are KEGG genes, often of other species, which seem to stand in for this genome's matching genes.

1. Reduced-Riboflavin:Nad+ Oxidoreductase, EC 1.5.1.30, 1.5.1.41
   Riboflavin + NADH + 2 H+ <=> Reduced riboflavin + NAD  (cytosol)
   Genes: lje:BUE77_07795

2. Fadh2:Nad+ Oxidoreductase, EC 1.5.1.37
   FAD + NADH + H+ <=> FADH2 + NAD  (cytosol)
   Genes: lje:BUE77_07795

3. Monocarboxylic acid amide amidohydrolase, EC 3.5.1.4
   Monocarboxylic acid amide + H2O <=> Carboxylic acid + NH3  (cytosol)
   Genes: lagg:B0E33_10030 or fbt:D770_25305 or seqi:A6J79_08240 or vei:Veis_0353

4. precorrin-6Y C5,15-methyltransferase (decarboxylating), EC 2.1.1.132
   2 S-Adenosyl-L-methionine + Cobalt-precorrin 6B <=> Cobalt-precorrin 8 + 2 S-Adenosyl-homocysteine + CO2 + H+  (cytosol)
   Genes: csq:CSCA_5070 or cbv:U729_256

5. Acetaldehyde oxime hydro-lyase, EC 4.99.1.5
   Aldoxime <=> R-CN + H2O  (cytosol)
   Genes: noh:G5V57_16060

6. Atp:L-Selenomethione S-Adenosyltransferase, EC 2.5.1.6
   Selenomethionine + H2O + ATP <=> Se-Adenosylselenomethionine + Phosphate + PPi + H+  (cytosol)
   Genes: stj:SALIVA_0966

7. Pled, EC 2.7.7.65
   2 GTP <=> cdiGMP + 2 PPi + 2 H+  (cytosol)
   Genes: cap:CLDAP_13880 or kst:KSMBR1_1896 or pdc:CDIF630_00650 or asoc:CB4_03438 or hebr:AEBR_0662 or tjr:TherJR_1765

8. Udp Glucose Nad 6 Oxidoreductase
   H2O + NAD + UDP-glucose => UDPglucuronate + NADH + 4 H+  (cytosol)
   Genes: lrm:LRC_01090

9. Alpha-D-Glucuronate:N-Acetyl-Beta-D-Galactosaminyl-(1->4)-Beta-D-Glucuronosyl-Proteoglycan 3-Beta-Glucuronosyltransferase, EC 2.4.1.226
   N-Acetyl-beta-D-galactosaminyl-(1->4)-beta-D- glucuronosylproteoglycan + UDPglucuronate <=> beta-D-Glucuronosyl-(1->3)-N-acetyl-beta-D-galactosaminyl-(1->4)- beta-D-glucuronosylproteoglycan + UDP  (cytosol)
   Genes: this:HZT40_01845

10. N-Acetylmuramoyl-Ala amidohydrolase, EC 3.5.1.28
   N-Acetylmuramoyl-Ala + H2O <=> N-Acetyl-D-muramoate + L-Alanine  (cytosol)
   Genes: aun:AWM73_00700 or ssah:HSISS4_00916 or cml:BN424_2767 or aoe:Clos_2439 or strs:SSAL8618_05330 or dpm:FNV33_04275 or thl:TEH_17920 or sang:SAIN_1206 or soi:I872_06310 or ciu:G4D55_13410 or strs:SSAL8618_05020 or carc:NY10_944 or stf:Ssal_01132 or srq:SR187_6300

11. Protein biosynthesis
   0.5 L-Alanine + 0.25 L-Arginine + 0.5 L-Asparagine + 0.5 L-Aspartate + 0.05 L-Cysteine + 0.25 L-Glutamine + 0.5 L-Glutamate + 0.5 Glycine + 0.05 L-Histidine + 0.5 L-Isoleucine + 0.5 L-Leucine + 0.5 L-Lysine + 0.25 L-Methionine + 0.5 L-Phenylalanine + 0.25 L-Proline + 0.5 L-Serine + 0.5 L-Threonine + 0.05 L-Tryptophan + 0.25 L-Tyrosine + 0.5 L-Valine + H2O + 20 ATP => Protein biosynthesis + 20 ADP + 20 Phosphate  (cytosol)

12. Biomass Reaction
   0.4 Protein biosynthesis + 0.15 RNA transcription + 0.05 DNA replication + 0.05 Lipid + 0.2 Cell Wall polymer + 0.2 Cofactor Pool + 20 H2O + 20 ATP => Biomass + 20 ADP + 20 Phosphate  (cytosol)

13. O3-Acetyl-L-serine acetate-lyase (adding hydrogen sulfide), EC 2.5.1.47, 2.5.1.49
   H2S2O3 + O-Acetyl-L-serine + trdrd <=> Acetate + L-Cysteine + trdox + H+ + Sulfite  (cytosol)
   Genes: mbry:B1812_01580 or ssah:HSISS4_00951 or ssr:SALIVB_0363 or stc:str0987 or ssr:SALIVB_1023

14. Hydrogen Sulfide Nadp Oxidoreductase
   3 H2O + NADP + H2S <=> NADPH + 5 H+ + Sulfite  (cytosol)
   Genes: git:C6V83_07625

15. O-Succinylhomoserine (Thiol)-Lyase, EC 2.5.1.48
   L-Cysteine + O-Succinyl-L-homoserine => Cystathionine + Succinate + H+  (cytosol)
   Genes: ssr:SALIVB_0349

16. thiazole phosphate synthesis
   1-deoxy-D-xylulose5-phosphate + ATP + L-Tyrosine + L-Cysteine => 4-Hydroxy-benzylalcohol + 4-Methyl-5--2-phosphoethyl-thiazole + H2O + CO2 + PPi + AMP + L-Alanine + 2 H+  (cytosol)

17. 4-hydroxy-benzyl-alcohol dehydrogenase
   NAD + 4-Hydroxy-benzylalcohol => NADH + H+ + p-Hydroxybenzaldehyde  (cytosol)

18. NADH:(quinone-acceptor) oxidoreductase, EC 1.6.5.2
   Vitamin K + NADH + H+ <=> Reduced Vitamin K + NAD  (cytosol)
   Genes: scf:Spaf_0267 or seqi:A6J79_01940

19. Fructokinase, EC 2.7.1.1, 2.7.1.4
   ATP + D-Fructose <=> D-fructose-6-phosphate + ADP + H+  (cytosol)
   Genes: stj:SALIVA_1803

20. ATP:adenylylsulfate 3'-phosphotransferase, EC 2.7.1.25
   Adenylylselenate + ATP <=> 3'-Phosphoadenylylselenate + ADP + H+  (cytosol)
   Genes: brc:BCCGELA001_32535 or gur:Gura_3828 or bvl:BF3285c1_0489 or bob:GN304_01215 or anc:GBB76_10480

21. (S)-2-Acetolactate pyruvate-lyase (carboxylating), EC 2.2.1.6
   2-Hydroxyethyl-ThPP + Pyruvate <=> TPP + (2S)-2-hydroxy-2-methyl-3-oxobutanoate  (cytosol)
   Genes: strs:SSAL8618_05735 or ssah:HSISS4_01774 or stf:Ssal_01037 or stj:SALIVA_1941

22. (S)-2-Aceto-2-hydroxybutanoate pyruvate-lyase (carboxylating), EC 2.2.1.6
   2-Oxobutyrate + 2-Hydroxyethyl-ThPP <=> 2-Aceto-2-hydroxybutanoate + TPP  (cytosol)
   Genes: strs:SSAL8618_05735 or ssah:HSISS4_01774 or stf:Ssal_01037 or stj:SALIVA_1941

23. 2-Acetolactate pyruvate-lyase (carboxylating), EC 2.2.1.6
   Pyruvate + 2-Hydroxyethyl-ThPP <=> TPP + ALCTT  (cytosol)
   Genes: strs:SSAL8618_05735 or ssah:HSISS4_01774 or stf:Ssal_01037 or stj:SALIVA_1941

24. 6-Phospho-Beta-D-Glucosyl-(1->4)-D-Glucose 6-Phosphoglucohydrolase, EC 3.2.1.86
   cellobiose 6-phoshate + H2O <=> beta-D-Glucose + beta-D-Glucose 6-phosphate  (cytosol)
   Genes: seqi:A6J79_00955 or ssr:SALIVB_1747 or sof:NCTC11214_02786

25. 3'(2'),5'-BISPHOSPHATE-NUCLEOTIDASE-RXN, EC 3.1.3.7
   Adenosine 3-5-bisphosphate + H2O => Phosphate + AMP  (cytosol)
   Genes: dal:Dalk_2742 or lpw:LpgJCM5343_04160 or strs:SSAL8618_06225 or kst:KSMBR1_2007

26. Udp-N-Acetyl-D-Galactosamine:D-Glucuronyl-N-Acetyl-1,3-Beta-D-Galactosaminylproteoglycan Beta-1,4-N-Acetylgalactosaminyltransferase, EC 2.4.1.175
   D-Glucuronyl-N-acetyl-1,3-beta-D-galactosaminylproteoglycan + UDP-N-acetyl-D-galactosamine <=> N-Acetyl-beta-D-galactosaminyl-1,4-beta-D-glucuronyl-N-acetyl-1,3- beta-D-galactosaminylproteoglycan + UDP  (cytosol)
   Genes: this:HZT40_01845

27. 4-Carboxy-4-hydroxy-2-oxoadipate hydro-lyase, EC 4.2.1.80
   4-Carboxy-4-hydroxy-2-oxoadipate <=> 4-Carboxy-2-oxo-3-hexenedioate + H2O  (cytosol)
   Genes: ebw:BWG_0239

28. ATP:N-acetyl-D-glucosamine 1-phosphotransferase, EC 2.7.1.162
   N-Acetyl-beta-D-glucosamine + ATP <=> 2-acetamido-2-deoxy-1-O-phosphonato-alpha-D-glucopyranose + ADP + H+  (cytosol)
   Genes: cgrn:4412665_01849 or sgn:SGRA_0649

29. 2-dehydro-L-idonate:NADP+ 5-oxidoreductase, EC 1.1.1.274
   2-Dehydro-D-galactonate + NADP <=> 2,5-diketo-D-gluconate + NADPH + H+  (cytosol)
   Genes: seqi:A6J79_05105 or amyc:CU254_05605

30. Os03g0599800 protein, EC 5.4.99.30
   UDP-L-arabinofuranose <=> UDP-L-arabinose  (cytosol)
   Genes: seqi:A6J79_07885

31. acetyl-CoA:phosphinothricin N-acetyltransferase, EC 2.3.1.183
   L-2-Amino-4-(hydroxymethylphosphinyl)butanoate + Acetyl-CoA <=> N-Acetylphinothricin + CoA + H+  (cytosol)
   Genes: ag:CAA35093

32. Dihydrolipoamide Dehydrogenase, EC 1.8.1.4
   Dihydrolipoamide + NAD <=> NADH + H+ + Lipoamide  (cytosol)
   Genes: strs:SSAL8618_05325 or strs:SSAL8618_03795

33. 3-Methyl-2-Oxobutanoate:Lipoamide Oxidoreductase(Decarboxylating And Acceptor-2-Methylpropanoylating), EC 1.2.4.4
   Lipoamide + H+ + 3-Methyl-2-oxobutanoate => S-(2-Methylpropionyl)-dihydrolipoamide + CO2  (cytosol)
   Genes: sta:STHERM_c19760

34. 2-oxoisovalerate dehydrogenase, putative / 3-methyl-2-oxobutanoate dehydrogenase, putative / branched-chain alpha-keto acid dehydrogenase E1 alpha subunit, putative, EC 1.2.4.4
   2-Oxo-3-methylvalerate + H+ + Lipoamide <=> S-(2-Methylbutanoyl)-dihydrolipoamide + CO2  (cytosol)
   Genes: sta:STHERM_c19760

35. PYRUVATEDECARB-RXN, EC 1.2.4.1
   Pyruvate + H+ + Lipoamide => S-Acetyldihydrolipoamide + CO2  (cytosol)
   Genes: ppd:Ppro_1027 or salt:AO058_01055 or ssah:HSISS4_00911 or seqi:A6J79_08000 or stc:str1051

36. Cyanoglycoside glucohydrolase, EC 3.2.1.21
   Cyanoglycoside + H2O <=> Cyanohydrin + D-Glucose  (cytosol)
   Genes: now:GBF35_11770

37. B-Galactosidase, EC 3.2.1.108, 3.2.1.23
   D-Glucose + Galactose => LACT + H2O  (cytosol)
   Genes: stf:Ssal_00777 or ssah:HSISS4_01237

38. Purine-Nucleoside:Phosphate Ribosyltransferase, EC 2.4.2.1
   Purine + Ribose 1-phosphate => Nebularine + Phosphate  (cytosol)
   Genes: stf:Ssal_01032 or ssr:SALIVB_0942

39. Aconitate Hydratase, Glyoxysome, EC 4.2.1.3
   Citrate <=> Isocitrate  (cytosol)
   Genes: ssah:HSISS4_00697

40. rxn03282, EC 1.1.1.1
   5beta-Cholestane-3alpha,7alpha,26-triol + NAD <=> 3alpha,7alpha-Dihydroxy-5beta-cholestan-26-al + NADH + H+  (cytosol)
   Genes: stc:str0936 or lfu:HR49_11570 or stl:stu0936

41. Melibiose Galactohydrolase (Glc-A)
   H2O + Melibiose <=> Galactose + ALPHA-D-GLUCOSE  (cytosol)
   Genes: slu:KE3_0146

42. tRNA-guanine:queuine tRNA-ribosyltransferase, EC 2.4.2.29
   Base Q + tRNA guanine <=> tRNA queuine + Guanine  (cytosol)
   Genes: psf:PSE_3210 or seqi:A6J79_01930

43. Udp-Glucose:1,2-Diacyl-3-O-(Alpha-D-Glucopyranosyl)-Sn-Glycerol (1->2) Glucosyltransferase, EC 2.4.1.208
   1,2-Diacyl-3-O-(alpha-D-glucopyranosyl)-sn-glycerol + UDP-glucose <=> Glcalpha1->2Glcalpha1->3acyl2Gro + UDP  (cytosol)
   Genes: strs:SSAL8618_02990 or stf:Ssal_01595

44. CTP:tRNA cytidylyltransferase, EC 2.7.7.72
   tRNA with a 3' cytidine + CTP <=> tRNA with a 3' CC + PPi + H+  (cytosol)
   Genes: dtu:Dtur_1497 or stj:SALIVA_0399

45. ATP:tRNA adenylyltransferase, EC 2.7.7.72
   tRNA with a 3' CC + ATP <=> tRNA with a 3' CCA end + PPi + H+  (cytosol)
   Genes: dtu:Dtur_1497 or stj:SALIVA_0399

46. Acylphosphatase, EC 3.6.1.7
   H2O + 1,3-Bisphospho-D-glycerate => Phosphate + H+ + 3-Phosphoglycerate  (cytosol)
   Genes: ssr:SALIVB_0266

47. glutathione-disulfide reductase, EC 1.8.1.7
   NADH + H+ + Oxidized glutathione <=> NAD + 2 GSH  (cytosol)
   Genes: seqi:A6J79_04910 or llm:llmg_2331

48. Alpha-Amylase, Amy3, Putative / 1,4-Alpha-D-Glucan Glucanohydrolase, Putative, EC 3.2.1.1
   Starch <=> Dextrin  (cytosol)
   Genes: ssr:SALIVB_1632 or ste:STER_1500

49. dTDPglucose 4-epimerase, EC 5.1.3.2
   dTDPglucose <=> dTDP-galactose  (cytosol)
   Genes: stj:SALIVA_1402

50. UDP-glucose:ditrans,octacis-undecaprenyl-phosphate glucose phosphotransferase, EC 2.7.8.31
   (2Z,6Z,10Z,14Z,18Z,22Z,26Z,30Z,34E,38E)-3,7,11,15,19,23,27,31,35,39,43-undecamethyltetratetraconta-2,6,10,14,18,22,26,30,34,38,42-undecaen-1-yl phosphate + UDP-glucose <=> alpha-D-Glucopyranosyl-diphospho-ditrans,octacis-undecaprenol + UMP  (cytosol)
   Genes: psin:CAK95_10775

51. 4-(phosphonooxy)threonine:NAD oxidoreductase, EC 1.1.1.262
   NAD + 4-(Phosphonooxy)-threonine => NADH + CO2 + 3-Amino-2-oxopropyl phosphate  (cytosol)
   Genes: rhj:HZY79_12550

52. RXN-9771
   H2O + Iminoaspartate => NH3 + Oxaloacetate  (cytosol)

53. Teichoic acid biosynthesis
   CDPglycerol + N-Acetyl-beta-D-mannosaminyl-1,4-N-acetyl-D- glucosaminyldiphosphoundecaprenol => CMP + Teichoic acid  (cytosol)

54. Gram positive cell wall biosynthesis
   0.05 Teichoic acid + 1.5 generic peptidoglycan (mass) => Cell Wall polymer  (cytosol)

55. RNA transcription
   0.5 CTP + 0.5 UTP + 2 ATP + 0.5 GTP + H2O => RNA transcription + 2 ADP + 2 Phosphate + PPi  (cytosol)

56. Peptidoglycan synthesis
   Undecaprenyl-diphospho-N-acetylmuramoyl-(N-acetylglucosamine)-L-alanyl-gamma-D-glutamyl-L-lysyl-D-alanyl-D-alanine + Undecaprenyl-diphospho-N-acetylmuramoyl--N-acetylglucosamine-L-ala-D-glu-meso-2-6-diaminopimeloyl-D-ala-D-ala + 4 ATP + H2O => generic peptidoglycan (mass) + Bactoprenyl diphosphate + 0.5 D-Alanine + 4 ADP + 4 Phosphate  (cytosol)

57. diaminopimelate dehydrogenase
   NADPH + NH3 + 2 H+ + tetrahydrodipicolinate => NADP + meso-2,6-Diaminopimelate  (cytosol)

58. Cofactor Pool
   0.005 Mg + 0.005 Na+ + 0.005 Ca2+ + 0.005 K+ + 0.005 BIOT + 0.005 PAN + 0.005 Pyridoxol + 0.005 Folate + 0.005 Nicotinamide + 0.005 ABEE + 0.005 Riboflavin + 0.005 Thiamin + 0.005 Co2+ + 0.005 Mn2+ + 0.005 Fe2+ + 0.005 Cl- + 0.005 Acetyl-CoA + 0.0005 CoA + 0.0005 FAD + 0.005 NAD + 0.005 NADH + 0.005 NADP + 0.005 NADPH + 0.005 ATP + 0.005 ADP + 0.5 Phosphate + 0.005 PPi + 0.005 GTP + 0.005 GDP => Cofactor Pool  (cytosol)

59. glycerol-3-phosphate acyltransferase (C14:0), EC 2.3.1.15
   Glycerol-3-phosphate + Myristoyl-ACP => 1-tetradecanoyl-sn-glycerol 3-phosphate + ACP  (cytosol)

60. 1-tetradecanoyl-sn-glycerol 3-phosphate O-acyltransferase (n-C14:0), EC 2.3.1.51
   1-tetradecanoyl-sn-glycerol 3-phosphate + H+ + Myristoyl-ACP => 1,2-ditetradecanoyl-sn-glycerol 3-phosphate + ACP  (cytosol)

61. Phosphatidate phosphatase (n-C14:0), EC 3.1.3.4
   1,2-ditetradecanoyl-sn-glycerol 3-phosphate + H2O => Phosphate + H+ + 1,2-Diacyl-sn-glycerol ditetradecanoyl  (cytosol)

62. myristoyl-UDP-glucosyltransferase (monoglucosyl)
   1,2-Diacyl-sn-glycerol ditetradecanoyl + UDP-glucose => UDP + Monoglucosyl-1,2 dimyristoylglycerol  (cytosol)

63. myristoyl-UDP-glucosyltransferase (diglucosyl)
   Monoglucosyl-1,2 dimyristoylglycerol + UDP-glucose => Diglucosyl-1,2 dimyristoylglycerol + UDP  (cytosol)

64. Lipid composition
   0.005 Phosphatidylglycerol dioctadecanoyl + 0.005 Phosphatidylglycerophosphate ditetradecanoyl + 0.005 Phosphatidylglycerophosphate dihexadecanoyl + 0.005 Diglucosyl-1,2 dipalmitoylglycerol + 0.005 Diglucosyl-1,2 dimyristoylglycerol + 0.005 Monoglucosyl-1,2 dipalmitoylglycerol + 0.005 Monoglucosyl-1,2 dimyristoylglycerol => Lipid  (cytosol)

65. CDP-diacylglycerol synthetase (n-C14:0), EC 2.7.7.41
   CTP + 1,2-ditetradecanoyl-sn-glycerol 3-phosphate => PPi + H+ + CDP-1,2-ditetradecanoylglycerol  (cytosol)

66. Phosphatidylglycerol synthase (n-C14:0), EC 2.7.8.5
   CDP-1,2-ditetradecanoylglycerol + Glycerol-3-phosphate => Phosphatidylglycerophosphate ditetradecanoyl + CMP  (cytosol)

67. Glycerol-3-Phosphate: Acyl-Coa Acyltransferase (16:0), EC 2.3.1.15
   H+ + Glycerol-3-phosphate + Palmitoyl-CoA => CoA + 1-hexadecanoyl-sn-glycerol 3-phosphate  (cytosol)

68. palmitoyl-1-acylglycerol-3-phosphate O-acyltransferase, EC 2.3.1.51
   1-hexadecanoyl-sn-glycerol 3-phosphate + Palmitoyl-CoA => 1,2-dihexadecanoyl-sn-glycerol 3-phosphate + CoA  (cytosol)

69. CDP-diacylglycerol synthetase (n-C16:0), EC 2.7.7.41
   CTP + 1,2-dihexadecanoyl-sn-glycerol 3-phosphate => PPi + H+ + CDP-1,2-dihexadecanoylglycerol  (cytosol)

70. Phosphatidylglycerol synthase (n-C16:0), EC 2.7.8.5
   CDP-1,2-dihexadecanoylglycerol + Glycerol-3-phosphate => Phosphatidylglycerophosphate dihexadecanoyl + CMP  (cytosol)

71. Phosphatidate phosphatase (n-C16:0), EC 3.1.3.4
   H2O + 1,2-dihexadecanoyl-sn-glycerol 3-phosphate => Phosphate + H+ + 1,2-Diacyl-sn-glycerol dihexadecanoyl  (cytosol)

72. palmitoyl-UDP-glucosyltransferase (monoglucosyl)
   1,2-Diacyl-sn-glycerol dihexadecanoyl + UDP-glucose => UDP + Monoglucosyl-1,2 dipalmitoylglycerol  (cytosol)

73. palmitoyl-UDP-glucosyltransferase (diglucosyl)
   Monoglucosyl-1,2 dipalmitoylglycerol + UDP-glucose => Diglucosyl-1,2 dipalmitoylglycerol + UDP  (cytosol)

74. DNA replication
   dATP + 0.5 dCTP + TTP + 0.5 dGTP + 4 ATP + H2O => DNA replication + 4 ADP + 4 Phosphate + PPi  (cytosol)

75. 4-amino-2-methyl-5-phosphomethylpyrimidine synthetase
   H2O + NAD + AIR => NADH + 2 Formate + 3 H+ + 4-Amino-5-phosphomethyl-2-methylpyrimidine  (cytosol)

76. Aldehyde Dehydrogenase [Nad(P)+], EC 1.2.1.5
   H2O + NADP + 6 H+ + alpha-Tolualdehyde => NADPH + octanoate  (cytosol)

77. Fatty Acid Biosynthesis (N-C18:0)
   16 NADPH + 15 H+ + Acetoacetyl-ACP + 7 Malonyl-acyl-carrierprotein- => 8 H2O + 16 NADP + 7 CO2 + 7 ACP + Octadecanoyl-ACP  (cytosol)

78. glycerol-3-phosphate acyltransferase (C18:0), EC 2.3.1.15
   Octadecanoyl-ACP + H+ + Glycerol-3-phosphate => 1-octadecanoyl-sn-glycerol 3-phosphate + ACP  (cytosol)

79. 1-octadecanoyl-sn-glycerol 3-phosphate O-acyltransferase (n-C18:0), EC 2.3.1.51
   1-octadecanoyl-sn-glycerol 3-phosphate + 2 H+ + Octadecanoyl-ACP => 1,2-dioctadecanoyl-sn-glycerol 3-phosphate + ACP  (cytosol)

80. CDP-diacylglycerol synthetase (n-C18:0), EC 2.7.7.41
   CTP + 1,2-dioctadecanoyl-sn-glycerol 3-phosphate => PPi + H+ + CDP-1,2-dioctadecanoylglycerol  (cytosol)

81. Phosphatidylglycerol synthase (n-C18:0), EC 2.7.8.5
   CDP-1,2-dioctadecanoylglycerol + Glycerol-3-phosphate => Phosphatidylglycerophosphate dioctadecanoyl + CMP  (cytosol)

82. phosphatidylglycerol phosphate phosphatase (n-C18:0), EC 3.1.3.27
   H2O + Phosphatidylglycerophosphate dioctadecanoyl => Phosphate + H+ + Phosphatidylglycerol dioctadecanoyl  (cytosol)

83. Hydrogen selenide:NADP+ oxidoreductase, EC 1.8.1.2
   3 H2O + 3 NADPH + Selenide => 3 NADP + 10 H+ + Selenite  (cytosol)

84. Acetyl-Coa Carboxylase (Biotin-Dependent), EC 6.4.1.2
   Carboxybiotin-carboxyl-carrier protein + Acetyl-CoA <=> Malonyl-CoA + Holo-[carboxylase]  (cytosol)
   Genes: ssah:HSISS4_00318 or stf:Ssal_01796

85. biotin carboxylase, EC 6.3.4.14
   ATP + H2CO3 + Holo-[carboxylase] <=> ADP + Phosphate + H+ + Carboxybiotin-carboxyl-carrier protein  (cytosol)
   Genes: bok:DM82_1349 or ssah:HSISS4_00317